One subsystem of GFM_MEintmetabat3864_SEED_model (celawson87/reverseEcology), a genome-scale metabolic model of an organism or community that the file does not name: 3 reactions and 3 genes.
The model file names no subsystems; reactions are grouped by the subsystem or pathway that their identifiers have in BiGG, VMH, KEGG or MetaCyc, so a group may be only a fragment of its pathway.

- L-Glutamate <-> D-Glutamate in the cytosol_0. L-Glutamate racemase (EC 5.1.1.3), encoded by kb|g.236119.CDS.491.
- UDP-N-acetylmuramoyl-L-alanine + D-Glutamate + ATP -> H+ + Phosphate + UDP-N-acetylmuramoyl-L-alanyl-D-glutamate + ADP in the cytosol_0. UDP-N-acetylmuramoyl-L-alanine:D-glutamate ligase(ADP-forming) (EC 6.3.2.9), encoded by kb|g.236119.CDS.381.
- UDP-MurNAc + ATP + L-Alanine -> UDP-N-acetylmuramoyl-L-alanine + H+ + Phosphate + ADP in the cytosol_0. UDP-N-acetylmuramate:L-alanine ligase (ADP-forming) (EC 6.3.2.8), encoded by kb|g.236119.CDS.384.

Genes: kb|g.236119.CDS.491, kb|g.236119.CDS.384, kb|g.236119.CDS.381

Subsystem: D-Glutamine and D-glutamate metabolism